Path2Models BMID000000140608: Pantothenate and CoA biosynthesis
Organism: Streptococcus pyogenes serotype M4 (strain MGAS10750)
15 reactions and 18 genes.
The model assigns no subsystems; reactions are grouped by the KEGG pathway of their KEGG reaction, so a group may be only a fragment of its pathway. Arrows are two-way because the pipeline did not curate directions.

reaction | equation | compartment | EC | gene rule | PMID
MNXR32586_i: L-Valine:2-oxoglutarate aminotransferase | 3-methyl-2-oxobutanoate + L-glutamate ⇌ L-valine zwitterion + 2-oxoglutarate | intracellular | 2.6.1.42, 2.6.1.6 | MGAS10750_Spy0805 or MGAS10750_Spy1573 or MetaCyc_GI3S_857_MONOMER | -
MNXR1772_i: ATP:dephospho-CoA 3'-phosphotransferase | H(+) + CoA + ADP ⇌ ATP + 3'-dephospho-CoA(2-) | intracellular | 2.7.1.24 | MGAS10750_Spy0422 or MetaCyc_GI3S_473_MONOMER | -
MNXR4514_i: ATP:pantetheine-4'-phosphate adenylyltransferase | H(+) + ATP + D-pantetheine 4'-phosphate ⇌ diphosphate(3-) + 3'-dephospho-CoA(2-) | intracellular | 2.7.7.3 | MGAS10750_Spy1374 or MetaCyc_GI3S_1429_MONOMER | -
MNXR1773_i: Dephospho-CoA nucleotidohydrolase | H2O + 3'-dephospho-CoA(2-) ⇌ 2 H(+) + AMP + D-pantetheine 4'-phosphate | intracellular | 3.6.1.9 | MGAS10750_Spy1374 | -
MNXR5843_i: ATP:pantothenate 4'-phosphotransferase | H(+) + D-pantetheine 4'-phosphate + ADP ⇌ pantetheine + ATP | intracellular | 2.7.1.33, 2.7.1.34 | MGAS10750_Spy1094 | -
MNXR4382_i: N-[(R)-4'-Phosphopantothenoyl]-L-cysteine carboxy-lyase | H(+) + N-[(R)-4-phosphonatopantothenoyl]-L-cysteinate ⇌ CO(2) + D-pantetheine 4'-phosphate | intracellular | 4.1.1.36 | MGAS10750_Spy1085 or MetaCyc_GI3S_1140_MONOMER | -
MNXR35616_i: [Acyl-carrier-protein] 4'-pantetheine-phosphohydrolase | H2O + holo-[acyl-carrier protein] ⇌ apo-[acyl-carrier protein] + D-pantetheine 4'-phosphate | intracellular | 3.1.4.14 | - | -
MNXR35618_i: CoA:apo-[acyl-carrier-protein] pantetheinephosphotransferase | CoA + apo-[acyl-carrier protein] ⇌ adenosine 3',5'-bisphosphate + holo-[acyl-carrier protein] | intracellular | 2.7.8.-, 2.7.8.7 | MGAS10750_Spy1592 or MetaCyc_GI3S_1660_MONOMER | -
MNXR4401_i: (R)-4'-Phosphopantothenate:L-cysteine ligase | H(+) + diphosphate(3-) + AMP + N-[(R)-4-phosphonatopantothenoyl]-L-cysteinate ⇌ ATP + (R)-4'-phosphopantothenate + L-cysteine zwitterion | intracellular | 6.3.2.5 | MGAS10750_Spy1084 | -
MNXR4400_i: (R)-4'-Phosphopantothenate:L-cysteine ligase | (R)-4'-phosphopantothenate + L-cysteine zwitterion + CTP(3-) ⇌ H(+) + diphosphate(3-) + CMP + N-[(R)-4-phosphonatopantothenoyl]-L-cysteinate | intracellular | 6.3.2.5 | MGAS10750_Spy1084 or MetaCyc_GI3S_1139_MONOMER | -
MNXR15661_i: ATP:pantothenate 4'-phosphotransferase | H(+) + N-[(R)-4-phosphonatopantothenoyl]-L-cysteinate + ADP ⇌ ATP + N-[(R)-pantothenoyl]-L-cysteinate | intracellular | 2.7.1.33 | MGAS10750_Spy1094 | -
MNXR4088_i: (R)-Pantoate:beta-alanine ligase (AMP-forming) | H(+) + diphosphate(3-) + AMP + (R)-pantothenate ⇌ beta-alanine zwitterion + ATP + (R)-pantoate | intracellular | 6.3.2.1 | MetaCyc_GI3S_757_MONOMER | -
MNXR1788_i: (R)-Pantoate:NADP+ 2-oxidoreductase | H(+) + NADPH + 2-dehydropantoate ⇌ NADP(+) + (R)-pantoate | intracellular | 1.1.1.169 | MGAS10750_Spy0750 or MetaCyc_GI3S_802_MONOMER | -
MNXR4362_i: ATP:pantothenate 4'-phosphotransferase | H(+) + (R)-4'-phosphopantothenate + ADP ⇌ ATP + (R)-pantothenate | intracellular | 2.7.1.33 | MGAS10750_Spy1094 or MetaCyc_GI3S_1149_MONOMER | -
MNXR3626_i: 5,10-Methylenetetrahydrofolate:3-methyl-2-oxobutanoate hydroxymethyltransferase | (6R)-5,10-methylenetetrahydrofolate + H2O + 3-methyl-2-oxobutanoate ⇌ (6S)-5,6,7,8-tetrahydrofolate + 2-dehydropantoate | intracellular | 2.1.2.11 | - | -